Reactions with no subsystem in Ruminococcus champanellensis (strain DSM 18848 / JCM 17042 / 18P13)
Subsystem of Path2Models BMID000000142695, a genome-scale metabolic model of Ruminococcus champanellensis (strain DSM 18848 / JCM 17042 / 18P13). It holds 14 reactions and 23 genes.

- AH2 + fumarate(2-) ⇌ succinate(2-) + an oxidized electron acceptor in the intracellular. succinate:acceptor oxidoreductase (EC 1.3.99.1), encoded by RUM_RS05295.
- H(+) + thioredoxin + trioxidosulfanidosulfate(1-) + O-acetyl-L-serine zwitterion ⇌ thioredoxin disulfide + acetate + L-cysteine zwitterion + HSO(3)(-) in the intracellular. O3-acetyl-L-serine:thiosulfate 2-amino-2-carboxyethyltransferase (reducing, L-cysteine-forming) (EC 2.5.1.47, 2.5.1.49, 4.2.99.8), encoded by cysK or RUM_RS10300 or RUM_RS03500 or RUM_RS03615.
- citrate ⇌ acetate + oxaloacetate in the intracellular. citrate oxaloacetate-lyase (forming acetate from the pro-S carboxymethyl group of citrate) (EC 4.1.3.6), encoded by RUM_RS01845 or RUM_RS05620.
- pyruvate + 2-Hydroxyethyl-ThPP ⇌ H(+) + 2-acetyllactate + Thiamine diphosphate in the intracellular. 2-Acetolactate pyruvate-lyase (carboxylating) (EC 2.2.1.6), encoded by ilvN or ilvB.
- coenzyme M + Coenzyme B ⇌ CoM-S-S-CoB(4-) in the intracellular. Coenzyme B:coenzyme M:methanophenazine oxidoreductase (EC 1.8.98.1), encoded by RUM_RS05255 or RUM_RS05260 or RUM_RS05265.
- 4-methyl-5-(2-phosphonatooxyethyl)thiazole(2-) ⇌ C15815 + 1-deoxy-D-xylulose 5-phosphate(2-) + L-tyrosine zwitterion in the intracellular. R07464, encoded by hydG.
- isocitrate(3-) ⇌ citrate in the intracellular. citrate hydroxymutase (EC 4.2.1.3), encoded by RUM_RS10215.
- 2 H(+) + 2-oxoglutarate + Enzyme N6-(lipoyl)lysine ⇌ CO(2) + [Dihydrolipoyllysine-residue succinyltransferase] S-succinyldihydrolipoyllysine in the intracellular. 2-oxoglutarate:[dihydrolipoyllysine-residue succinyltransferase]-lipoyllysine 2-oxidoreductase (decarboxylating, acceptor-succinylating) (EC 1.2.4.2), encoded by RUM_RS10175 or RUM_RS10180 or RUM_RS10190.
- CoA + pyruvate + NAD(+) ⇌ NADH(2-) + CO(2) + acetyl-CoA(4-) in the intracellular. pyruvate:NAD+ 2-oxidoreductase (CoA-acetylating) (EC 1.2.1.-, 1.2.1.51, 1.2.4.1, 1.8.1.4, 2.3.1.12), encoded by pflB.
- acetyl-CoA(4-) + Carboxybiotin-carboxyl-carrier protein ⇌ malonyl-CoA(5-) + Holo-[carboxylase] in the intracellular. Acetyl-CoA:carbon-dioxide ligase (ADP-forming) (EC 6.4.1.2), encoded by RUM_RS11435 or accD or accC or accB.
- ATP + bicarbonate + Holo-[carboxylase] ⇌ Carboxybiotin-carboxyl-carrier protein + ADP + phosphate in the intracellular. biotin-carboxyl-carrier-protein:carbon-dioxide ligase (ADP-forming) (EC 6.3.4.14), encoded by accC or RUM_RS11435 or accD or accB.
- CoA + 2-oxoglutarate + NAD(+) ⇌ NADH(2-) + CO(2) + succinyl-CoA(5-) in the intracellular. 2-Oxoglutarate dehydrogenase complex (EC 1.2.1.52, 1.2.4.2, 1.8.1.4, 2.3.1.61), encoded by RUM_RS10175 or RUM_RS10180 or RUM_RS10190.
- 3 H(+) + 2 NADH(2-) + L-histidine zwitterion ⇌ L-histidinol(1+) + H2O + 2 NAD(+) in the intracellular. L-Histidinol:NAD+ oxidoreductase (EC 1.1.1.23), encoded by hisD.
- glycine + L-tyrosine zwitterion + L-aspartate(1-) + L-lysinium(1+) + L-threonine zwitterion + L-isoleucine zwitterion + L-leucine zwitterion + L-valine zwitterion + L-argininium(1+) + L-asparagine zwitterion + glutamate(1-) + L-glutamine zwitterion + L-proline + L-histidine zwitterion + L-alanine zwitterion + L-serine + L-cysteine zwitterion + L-methionine zwitterion + L-phenylalanine + L-tryptophan zwitterion + AMP + GMP(3-) + CMP + UMP(2-) + dAMP + dGMP(2-) + dCMP(2-) + dTMP + glycogen + ATP → ADP + phosphate + biomass in the biomass. BIOMASS_REACTION, no gene assigned.

Genes: RUM_RS05295, accC, RUM_RS11435, accD, accB, cysK, RUM_RS10300, RUM_RS03500, RUM_RS03615, ilvN, ilvB, RUM_RS05255, RUM_RS05260, RUM_RS05265, hydG, RUM_RS10215, pflB, RUM_RS10175, RUM_RS10180, RUM_RS10190, RUM_RS01845, RUM_RS05620, hisD